One subsystem of SRR9222456.asm1 (Gibbons-Lab/2021_microbiome_course_data), a genome-scale metabolic model of an organism or community that the file does not name: 5 reactions and 4 genes.
The model file names no subsystems; reactions are grouped by the subsystem or pathway that their identifiers have in BiGG, VMH, KEGG or MetaCyc, so a group may be only a fragment of its pathway.

reaction | equation | compartment | EC | gene rule | PMID
Deamino-NAD+ nucleotidohydrolase | Deamino-NAD+ + H2O => AMP + 2 H+ + Nicotinate D-ribonucleotide | cytosol | 3.6.1.22, 3.6.1.9 | k79_77_36 | -
5'-nucleotidase | H2O + Nicotinate D-ribonucleotide => Nicotinate D-ribonucleoside + Phosphate | cytosol | 3.1.3.-, 3.1.3.5 | k79_83_22 | -
Nicotinate-mononucleotide adenylyltransferase | ATP + Deamino-NAD+ + L-Glutamine + H2O => AMP + L-Glutamate + H+ + NAD+ + Diphosphate | cytosol | 6.3.5.1 | k79_34_52 | -
Nicotinamide ribonucleotide phosphohydrolase | H2O + NMN => Phosphate + N Ribosylnicotinamide | cytosol | 3.1.3.-, 3.1.3.5 | k79_83_22 | -
Purine nucleoside phosphorylase | Phosphate + N Ribosylnicotinamide <=> H+ + Nicotinamide + Alpha-D-Ribose 1-phosphate | cytosol | 2.4.2.1 | k79_143_115 | -

Genes: k79_77_36, k79_34_52, k79_83_22, k79_143_115

Subsystem: NAD Metabolism